Tyrosine metabolism in Achromobacter xylosoxidans
Subsystem of Achromobacter xylosoxidans GCA_001957055.1 (cristalzucsd/Achromobacter_xylosoxidans), a genome-scale metabolic model of Achromobacter xylosoxidans. It holds 4 reactions and 4 genes.
The model file names no subsystems; reactions are grouped by the subsystem or pathway that their identifiers have in BiGG, VMH, KEGG or MetaCyc, so a group may be only a fragment of its pathway.

reaction | equation | compartment | EC | gene rule | PMID
34HPPOR: 4 Hydroxyphenylpyruvateoxygen oxidoreductase | 3-(4-Hydroxyphenyl)pyruvate + O2 => CO2 + Homogentisate | cytoplasm | 1.13.11.27 | G_OMG85352__46__1 | -
HGNTOR: Homogentisateoxygen 1 2 oxidoreductase decyclizing | O2 + Homogentisate => H+ + 4 Maleylacetoacetate | cytoplasm | 1.13.11.5 | G_OMG88390__46__1 or G_OMG88390__46__1 | -
MACACI: Maleylacetoacetate isomerase | 4 Maleylacetoacetate => 4 Fumarylacetoacetate | cytoplasm | 5.2.1.2 | G_OMG87027__46__1 | -
FUMAC: Fumarylacetoacetase | H2O + 4 Fumarylacetoacetate => H+ + Acetoacetate + Fumarate | cytoplasm | 3.7.1.2 | G_OMG88389__46__1 | -